GCA_014131695.1 (dienerlab/2026_strain_course): L-ornithine biosynthesis I
Organism: an organism or community that the file does not name
4 reactions and 5 genes.

- 2-Oxoglutarate + N-Acetylornithine <=> L-Glutamate + 2-Acetamido-5-oxopentanoate in the cytosol. N2-Acetyl-L-ornithine:2-oxoglutarate aminotransferase (EC 2.6.1.11), encoded by CP036346_1_2087.
- L-Glutamate + Acetyl-CoA => H+ + CoA + N-Acetyl-L-glutamate in the cytosol. Acetyl-CoA:L-glutamate N-acetyltransferase (EC 2.3.1.1), encoded by CP036346_1_2241 or CP036346_1_2247.
- ATP + N-Acetyl-L-glutamate <=> ADP + n-acetylglutamyl-phosphate in the cytosol. ATP:N-acetyl-L-glutamate 5-phosphotransferase (EC 2.7.2.8), encoded by CP036346_1_2240.
- Phosphate + NADP + 2-Acetamido-5-oxopentanoate <=> H+ + NADPH + n-acetylglutamyl-phosphate in the cytosol. N-acetyl-L-glutamate-5-semialdehyde:NADP+ 5-oxidoreductase (phosphrylating) (EC 1.2.1.38), encoded by CP036346_1_2242.

Genes: CP036346_1_2241, CP036346_1_2247, CP036346_1_2087, CP036346_1_2240, CP036346_1_2242